AGORA2 Staphylococcus aureus B40950: Pyrimidine catabolism
Organism: Staphylococcus aureus B40950
10 reactions and 4 genes.

reaction | equation | compartment | EC | gene rule | PMID
DCMP Deaminase | dCMP + H2O + H+ ⇌ dUMP + Ammonium | cytosol | 3.5.4.12 | U1I_RS11370 | -
5-Nucleotidase (dUMP) | dUMP + H2O → Deoxyuridine + phosphate | cytosol | 3.1.3.5, 3.1.3.89 | U1I_RS17205 | -
5-Nucleotidase (UMP) | H2O + UMP → phosphate + Uridine | cytosol | 3.1.3.5 | U1I_RS17205 | -
Pyrimidine-Nucleoside Phosphorylase (Uracil) | phosphate + Uridine ⇌ alpha-D-Ribose 1-phosphate + uracil | cytosol | 2.4.2.2, 2.4.2.3 | U1I_RS14265 | -
pyrimidine nucleoside phosphorylase cytosine | cytosine + alpha-D-Ribose 1-phosphate ⇌ Cytidine + phosphate | cytosol | 2.4.2.2 | U1I_RS14265 | -
Cytidine Deaminase | Cytidine + H2O + H+ → Ammonium + Uridine | cytosol | 3.5.4.5 | U1I_RS11270 | -
5-Nucleotidase (dCMP) | dCMP + H2O → Deoxycytidine + phosphate | cytosol | 3.1.3.5, 3.1.3.89 | U1I_RS17205 | -
Deoxycytidine Deaminase | Deoxycytidine + H2O + H+ → Deoxyuridine + Ammonium | cytosol | 3.5.4.5 | U1I_RS11270 | -
5-Nucleotidase (CMP) | CMP + H2O → Cytidine + phosphate | cytosol | 3.1.3.5, 3.1.3.91 | U1I_RS17205 | -
5-Nucleotidase (dTMP) | dTMP + H2O → phosphate + Thymidine | cytosol | 3.1.3.35, 3.1.3.5, 3.1.3.89 | U1I_RS17205 | -